Pathway: Metabolic pathways - Wallemia ichthyophaga (part 5 of 7)
KEGG pathway wic01100
Organism: Wallemia ichthyophaga (Eukaryotes > Fungi > Basidiomycetes > Wallemiomycetes)
Genes are placed on KEGG's reference pathway by orthology. The organism may not use every step.

[Further reactions]
D-Glucose 1-phosphate <=> D-Glucose 6-phosphate (R08639, EC 5.4.2.2). Catalysed by phosphoglucomutase: J056_001956.
Hexadecanoic acid <=> Palmitoyl-CoA. ATP + Hexadecanoic acid + CoA <=> AMP + Palmitoyl-CoA + Diphosphate (R01280, EC 6.2.1.3). Catalysed by long-chain-fatty-acid---CoA ligase: J056_001464.
Ubiquinone + NADH + H+ => Ubiquinol + NAD+. Ubiquinone + NADH + H+ + 4 H+ <=> Ubiquinol + NAD+ + 4 H+ (R11945, EC 7.1.1.2). Catalysed by NADH dehydrogenase (ubiquinone) Fe-S protein 1: J056_001565; NADH dehydrogenase (ubiquinone) Fe-S protein 2: J056_000389; NADH dehydrogenase (ubiquinone) Fe-S protein 3: J056_001273; NADH dehydrogenase (ubiquinone) Fe-S protein 7: J056_003751; NADH dehydrogenase (ubiquinone) Fe-S protein 8: J056_001733; NADH dehydrogenase (ubiquinone) flavoprotein 1: J056_000861; NADH dehydrogenase (ubiquinone) flavoprotein 2: J056_003179.
Ubiquinone + Succinate <=> Ubiquinol + Fumarate (R13223, EC 1.3.5.1). Catalysed by succinate dehydrogenase (ubiquinone) flavoprotein subunit: J056_002098; succinate dehydrogenase (ubiquinone) iron-sulfur subunit: J056_001291.
D-Ribose 5-phosphate <=> 5-Phospho-alpha-D-ribose 1-diphosphate. ATP + D-Ribose 5-phosphate <=> AMP + 5-Phospho-alpha-D-ribose 1-diphosphate (R01049, EC 2.7.6.1). Catalysed by ribose-phosphate pyrophosphokinase: J056_003360, J056_004265.
(Glc)3 (GlcNAc)2 (Man)9 (PP-Dol)1 + Protein asparagine <=> Dolichyl diphosphate + (Glc)3 (GlcNAc)2 (Man)9 (Asn)1. Protein asparagine + G00008 <=> Dolichyl diphosphate + G00009 (R05976, EC 2.4.99.18). Catalysed by dolichyl-diphosphooligosaccharide---protein glycosyltransferase: J056_001823; dolichyl-diphosphooligosaccharide---protein glycosyltransferase subunit 1 (ribophorin I): J056_003796; dolichyl-diphosphooligosaccharide---protein glycosyltransferase subunit 2 (ribophorin II): J056_004202; dolichyl-diphosphooligosaccharide---protein glycosyltransferase subunit DAD1/OST2: J056_003090; dolichyl-diphosphooligosaccharide---protein glycosyltransferase subunit 3/6: J056_003039; dolichyl-diphosphooligosaccharide---protein glycosyltransferase subunit DDOST/WBP1: J056_003859.
ADP + Orthophosphate <=> ATP + H2O. ATP + H2O <=> ADP + Orthophosphate (R00086, EC 3.6.1.5). Catalysed by Golgi apyrase: J056_004335.
D-Ribose 5-phosphate + D-Glyceraldehyde 3-phosphate + L-Glutamine <=> Pyridoxal phosphate. D-Ribose 5-phosphate + D-Glyceraldehyde 3-phosphate + L-Glutamine <=> Pyridoxal phosphate + L-Glutamate + 3 H2O + Orthophosphate (R10089, EC 4.3.3.6). Catalysed by pyridoxal 5'-phosphate synthase pdxS subunit: J056_001659; pyridoxal 5'-phosphate synthase pdxT subunit: J056_002717.
2-Oxoadipate <=> Glutaryl-CoA. 2-Oxoadipate + CoA + NAD+ <=> Glutaryl-CoA + CO2 + NADH + H+ (R01933, EC 1.2.1.-). Catalysed by dihydrolipoyl dehydrogenase: J056_001853; 2-oxoglutarate dehydrogenase E2 component (dihydrolipoamide succinyltransferase): J056_003637.
Anhydromevalonyl-CoA + N5-Hydroxy-L-ornithine <=> N5-Anhydromevalonyl-N5-hydroxy-L-ornithine. N5-Hydroxy-L-ornithine + Anhydromevalonyl-CoA <=> N5-Anhydromevalonyl-N5-hydroxy-L-ornithine + CoA (R13753, EC 2.3.1.-). Catalysed by N5-hydroxy-L-ornithine N5-transacylase: J056_002555.
N5-Acetyl-N5-hydroxy-L-ornithine <=> Ferricrocin. 3 N5-Acetyl-N5-hydroxy-L-ornithine + 2 Glycine + L-Serine <=> Ferricrocin (R13750). Catalysed by ferricrocin synthase: J056_001752.
Octanoic acid <=> [Lipoyl-carrier protein E2]-N6-octanoyl-L-lysine. ATP + Octanoic acid + Lipoyl-carrier protein E2 <=> [Lipoyl-carrier protein E2]-N6-octanoyl-L-lysine + AMP + Diphosphate (R12429, EC 6.3.1.20). Catalysed by lipoate---protein ligase: J056_000896.
Hexadecanoic acid <=> Palmitoyl-CoA. Palmitoyl-CoA + H2O <=> CoA + Hexadecanoic acid (R01274, EC 3.1.2.22). Catalysed by palmitoyl-protein thioesterase: J056_001382.
Retinol <=> Retinal. Retinol + NAD+ <=> Retinal + NADH + H+ (R02124, EC 1.1.1.1). Catalysed by S-(hydroxymethyl)glutathione dehydrogenase / alcohol dehydrogenase: J056_002559, J056_002572.
CoA <=> Acyl-carrier protein. CoA + Apo-[acyl-carrier protein] <=> Adenosine 3',5'-bisphosphate + Acyl-carrier protein (R01625, EC 2.7.8.-). Catalysed by 4'-phosphopantetheinyl transferase: J056_001796.
Acetoacetyl-CoA <=> Acetoacetate. Succinyl-CoA + Acetoacetate <=> Succinate + Acetoacetyl-CoA (R00410, EC 2.8.3.5). Catalysed by 3-oxoacid CoA-transferase: J056_003278.
Episterol <=> 5,7,24(28)-Ergostatrienol. Episterol + 2 Ferrocytochrome b5 + Oxygen + 2 H+ <=> 5,7,24(28)-Ergostatrienol + 2 Ferricytochrome b5 + 2 H2O (R07505). Catalysed by Delta7-sterol 5-desaturase: J056_003563.
Carnosine <=> beta-Alanyl-N(pi)-methyl-L-histidine. S-Adenosyl-L-methionine + Carnosine <=> S-Adenosyl-L-homocysteine + beta-Alanyl-N(pi)-methyl-L-histidine (R02144, EC 2.1.1.22). Catalysed by carnosine N-methyltransferase: J056_002317.
3-Oxopropanoate <=> beta-Alanine. beta-Alanine + 2-Oxoglutarate <=> 3-Oxopropanoate + L-Glutamate (R00908, EC 2.6.1.19). Catalysed by 4-aminobutyrate aminotransferase: J056_000930; 4-aminobutyrate aminotransferase / (S)-3-amino-2-methylpropionate transaminase: J056_003686.
Propanoyl-CoA <=> 2-Methylacetoacetyl-CoA. Propanoyl-CoA + Acetyl-CoA <=> CoA + 2-Methylacetoacetyl-CoA (R00927, EC 2.3.1.16). Catalysed by acetyl-CoA acyltransferase 1: J056_004479.
L-Glutamate <=> L-Glutamine. L-Glutamine + H2O <=> L-Glutamate + Ammonia (R00256, EC 6.3.5.5). Catalysed by carbamoyl-phosphate synthase large subunit: J056_002883; carbamoyl-phosphate synthase small subunit: J056_001098; carbamoyl-phosphate synthase / aspartate carbamoyltransferase: J056_002512.
L-Glutamate <=> (S)-1-Pyrroline-5-carboxylate. (S)-1-Pyrroline-5-carboxylate + NAD+ + 2 H2O <=> L-Glutamate + NADH + H+ (R00707, EC 1.2.1.88). Catalysed by 1-pyrroline-5-carboxylate dehydrogenase: J056_003071.
2-Oxoglutarate <=> L-Glutamate. L-Glutamate + NAD+ + H2O <=> 2-Oxoglutarate + Ammonia + NADH + H+ (R00243, EC 1.4.1.2). Catalysed by glutamate dehydrogenase: J056_001931.
Glycine + 2-Oxoglutarate <=> Glyoxylate + L-Glutamate. Glycine + H2O + Oxygen <=> Glyoxylate + Ammonia + Hydrogen peroxide (R00366, EC 1.4.3.3). Catalysed by D-amino-acid oxidase: J056_004556.
Glyoxylate <=> Glycolate. Glycolate + NADP+ <=> Glyoxylate + NADPH + H+ (R00465, EC 1.1.1.79). Catalysed by glyoxylate/hydroxypyruvate reductase: J056_000611.
Glyoxylate <=> (4R)-4-Hydroxy-2-oxoglutarate. (4R)-4-Hydroxy-2-oxoglutarate <=> Pyruvate + Glyoxylate (R00471, EC 4.1.3.16). Catalysed by 4-hydroxy-2-oxoglutarate aldolase: J056_003032.
(4R)-4-Hydroxy-2-oxoglutarate <=> L-erythro-4-Hydroxyglutamate. L-erythro-4-Hydroxyglutamate + 2-Oxoglutarate <=> (4R)-4-Hydroxy-2-oxoglutarate + L-Glutamate (R05052, EC 2.6.1.1). Catalysed by aspartate aminotransferase, cytoplasmic: J056_001412.
L-erythro-4-Hydroxyglutamate <=> L-1-Pyrroline-3-hydroxy-5-carboxylate. L-1-Pyrroline-3-hydroxy-5-carboxylate + NAD+ + 2 H2O <=> L-erythro-4-Hydroxyglutamate + NADH + H+ (R04444, EC 1.2.1.88). Catalysed by 1-pyrroline-5-carboxylate dehydrogenase: J056_003071.
L-erythro-4-Hydroxyglutamate <=> L-1-Pyrroline-3-hydroxy-5-carboxylate. L-1-Pyrroline-3-hydroxy-5-carboxylate + NADP+ + 2 H2O <=> L-erythro-4-Hydroxyglutamate + NADPH + H+ (R04445, EC 1.2.1.88). Catalysed by 1-pyrroline-5-carboxylate dehydrogenase: J056_003071.
L-erythro-4-Hydroxyglutamate <=> L-4-Hydroxyglutamate semialdehyde. L-erythro-4-Hydroxyglutamate + NADH + H+ <=> L-4-Hydroxyglutamate semialdehyde + NAD+ + H2O (R05051, EC 1.2.1.88). Catalysed by 1-pyrroline-5-carboxylate dehydrogenase: J056_003071.
Pyridoxine <=> Pyridoxine phosphate. ATP + Pyridoxine <=> ADP + Pyridoxine phosphate (R01909, EC 2.7.1.35). Catalysed by pyridoxine kinase: J056_000577.
Pyridoxine <=> Pyridoxine phosphate. Pyridoxine + Orthophosphate <=> Pyridoxine phosphate + H2O (R01911, EC 3.1.3.74). Catalysed by pyridoxal phosphate phosphatase PHOSPHO2: J056_001890.
Glycine <=> L-Threonine. L-Threonine <=> Glycine + Acetaldehyde (R00751, EC 4.1.2.48). Catalysed by threonine aldolase: J056_003154, J056_004407.
Pyruvate <=> (S)-Lactate. (S)-Lactate + 2 Ferricytochrome c <=> Pyruvate + 2 Ferrocytochrome c + 2 H+ (R00196, EC 1.1.2.3). Catalysed by L-lactate dehydrogenase (cytochrome): J056_002898.
Acetate <=> Acetyl adenylate. ATP + Acetate <=> Diphosphate + Acetyl adenylate (R00316, EC 6.2.1.1). Catalysed by acetyl-CoA synthetase: J056_000057.
Acetyl adenylate <=> Acetyl-CoA. Acetyl adenylate + CoA <=> AMP + Acetyl-CoA (R00236, EC 6.2.1.1). Catalysed by acetyl-CoA synthetase: J056_000057.
Acetaldehyde <=> Acetate. Acetaldehyde + NAD+ + H2O <=> Acetate + NADH + H+ (R00710, EC 1.2.1.3). Catalysed by aldehyde dehydrogenase (NAD+): J056_000206, J056_000253, J056_001597.
Pyruvate <=> (R)-Lactate. (R)-Lactate + 2 Ferricytochrome c <=> Pyruvate + 2 Ferrocytochrome c + 2 H+ (R00197, EC 1.1.2.4). Catalysed by D-lactate dehydrogenase (cytochrome): J056_000038.
Pyruvate <=> Acetyl-CoA. Pyruvate + CoA + NAD+ <=> Acetyl-CoA + CO2 + NADH + H+ (R00209, EC 1.2.1.104). Catalysed by pyruvate dehydrogenase E1 component subunit alpha: J056_001642; pyruvate dehydrogenase E1 component subunit beta: J056_002571; dihydrolipoyl dehydrogenase: J056_001853; pyruvate dehydrogenase E2 component (dihydrolipoyllysine-residue acetyltransferase): J056_002393.
Pyruvate <=> L-Cysteine. L-Cysteine + H2O <=> Hydrogen sulfide + Pyruvate + Ammonia (R00782, EC 4.4.1.1). Catalysed by cystathionine gamma-lyase: J056_001207.
L-Cystine <=> Thiocysteine. L-Cystine + H2O <=> Pyruvate + Ammonia + Thiocysteine (R02408, EC 4.4.1.1). Catalysed by cystathionine gamma-lyase: J056_001207.
L-Cysteate <=> 3-Sulfopyruvate. L-Cysteate + 2-Oxoglutarate <=> 3-Sulfopyruvate + L-Glutamate (R02433, EC 2.6.1.1). Catalysed by aspartate aminotransferase, cytoplasmic: J056_001412.
Pyruvate <=> Mercaptopyruvate. Mercaptopyruvate + Thioredoxin <=> Hydrogen sulfide + Pyruvate + Thioredoxin disulfide (R03105, EC 2.8.1.2). Catalysed by thiosulfate/3-mercaptopyruvate sulfurtransferase: J056_000685.
3-Sulfinylpyruvate <=> 3-Sulfino-L-alanine. 3-Sulfino-L-alanine + 2-Oxoglutarate <=> 3-Sulfinylpyruvate + L-Glutamate (R02619, EC 2.6.1.1). Catalysed by aspartate aminotransferase, cytoplasmic: J056_001412.
L-Cysteine + [Enzyme]-cysteine <=> [Enzyme]-S-sulfanylcysteine. [Enzyme]-cysteine + L-Cysteine <=> [Enzyme]-S-sulfanylcysteine + L-Alanine (R07460, EC 2.8.1.7). Catalysed by cysteine desulfurase: J056_000111.
3-Sulfino-L-alanine <=> Hypotaurine. 3-Sulfino-L-alanine <=> Hypotaurine + CO2 (R02466, EC 4.1.1.15). Catalysed by glutamate decarboxylase: J056_000614.
Taurine <=> L-Cysteate. L-Cysteate <=> Taurine + CO2 (R01682, EC 4.1.1.15). Catalysed by glutamate decarboxylase: J056_000614.
Pyruvate <=> (R)-Lactate. Pyruvate + (R)-2-Hydroxyglutarate <=> (R)-Lactate + 2-Oxoglutarate (R11593, EC 1.1.99.40). Catalysed by (R)-2-hydroxyglutarate---pyruvate transhydrogenase: J056_004400.
Mercaptopyruvate <=> L-Cysteine. L-Cysteine + 2-Oxoglutarate <=> Mercaptopyruvate + Glutamate (R00896, EC 2.6.1.1). Catalysed by aspartate aminotransferase, cytoplasmic: J056_001412.
Phosphoenolpyruvate <=> Pyruvate. Nucleoside triphosphate + Pyruvate <=> NDP + Phosphoenolpyruvate (R02320, EC 2.7.1.40). Catalysed by pyruvate kinase: J056_000585.
Glyoxylate <=> Glycolate. Glycolate + NAD+ <=> Glyoxylate + NADH + H+ (R00717, EC 1.1.1.26). Catalysed by glyoxylate reductase: J056_002417.
2-Oxoglutarate <=> Succinyl-CoA. 2-Oxoglutarate + CoA + NAD+ <=> Succinyl-CoA + CO2 + NADH + H+ (R08549, EC 1.2.1.105). Catalysed by 2-oxoglutarate dehydrogenase E1 component: J056_001922, J056_004017; dihydrolipoyl dehydrogenase: J056_001853; 2-oxoglutarate dehydrogenase E2 component (dihydrolipoamide succinyltransferase): J056_003637.
trans,trans-Farnesyl diphosphate <=> Squalene. 2 trans,trans-Farnesyl diphosphate + NADPH + H+ <=> Squalene + 2 Diphosphate + NADP+ (R06223, EC 2.5.1.21). Catalysed by farnesyl-diphosphate farnesyltransferase: J056_001663.
Lanosterol <=> 4,4-Dimethyl-5alpha-cholesta-8,14,24-trien-3beta-ol. Lanosterol + 6 Reduced ferredoxin + 6 H+ + 3 Oxygen <=> 4,4-Dimethyl-5alpha-cholesta-8,14,24-trien-3beta-ol + Formate + 6 Oxidized ferredoxin + 4 H2O (R12323, EC 1.14.15.36). Catalysed by sterol 14alpha-demethylase: J056_001735.
2-Methylpropanoyl-CoA <=> 2-Methylprop-2-enoyl-CoA. 2-Methylpropanoyl-CoA + Acceptor <=> 2-Methylprop-2-enoyl-CoA + Reduced acceptor (R02661, EC 1.3.8.5). Catalysed by short-chain 2-methylacyl-CoA dehydrogenase: J056_003478.
(S)-3-Hydroxyisobutyryl-CoA <=> (S)-3-Hydroxyisobutyrate. (S)-3-Hydroxyisobutyryl-CoA + H2O <=> CoA + (S)-3-Hydroxyisobutyrate (R05064, EC 3.1.2.4). Catalysed by 3-hydroxyisobutyryl-CoA hydrolase: J056_003944.
(S)-Methylmalonate semialdehyde <=> Propanoyl-CoA. (S)-Methylmalonate semialdehyde + CoA + NAD+ <=> Propanoyl-CoA + CO2 + NADH + H+ (R00935, EC 1.2.1.27). Catalysed by malonate-semialdehyde dehydrogenase (acetylating) / methylmalonate-semialdehyde dehydrogenase: J056_004801.
(S)-Methylmalonate semialdehyde <=> Methylmalonate. (S)-Methylmalonate semialdehyde + NAD+ + H2O <=> Methylmalonate + NADH + H+ (R03869, EC 1.2.1.3). Catalysed by aldehyde dehydrogenase (NAD+): J056_000206, J056_000253, J056_001597.
(S)-Methylmalonate semialdehyde <=> L-3-Aminoisobutanoate. L-3-Aminoisobutanoate + 2-Oxoglutarate <=> (S)-Methylmalonate semialdehyde + L-Glutamate (R04188, EC 2.6.1.22). Catalysed by 4-aminobutyrate aminotransferase / (S)-3-amino-2-methylpropionate transaminase: J056_003686.
Phosphatidylcholine <=> Phosphatidate. Phosphatidylcholine + H2O <=> Phosphatidate + Choline (R01310, EC 3.1.4.4). Catalysed by phospholipase D1/2: J056_000467.
3-Fumarylpyruvate <=> Fumarate + Pyruvate. 3-Fumarylpyruvate + H2O <=> Fumarate + Pyruvate (R01085, EC 3.7.1.5). Catalysed by acylpyruvate hydrolase: J056_003983.
L-Phenylalanine <=> Phenethylamine. L-Phenylalanine <=> Phenethylamine + CO2 (R00699, EC 4.1.1.28). Catalysed by aromatic-L-amino-acid/L-tryptophan decarboxylase: J056_000612.
L-Tyrosine + 3,4-Dihydroxy-L-phenylalanine <=> Dopaquinone. 3,4-Dihydroxy-L-phenylalanine + L-Tyrosine + Oxygen <=> Dopaquinone + 3,4-Dihydroxy-L-phenylalanine + H2O (R02078, EC 1.14.18.1). Catalysed by tyrosinase: J056_000778, J056_004791, J056_004816.
Mandelonitrile <=> Prunasin. Prunasin + H2O <=> Mandelonitrile + D-Glucose (R02558, EC 3.2.1.21). Catalysed by beta-glucosidase: J056_001414, J056_002682, J056_003502, J056_004676.
Prunasin <=> Amygdalin. Prunasin + D-Glucose <=> Amygdalin + H2O (R02985, EC 3.2.1.21). Catalysed by beta-glucosidase: J056_001414, J056_002682, J056_003502, J056_004676.
Caffeate <=> Caffeoyl-CoA. ATP + Caffeate + CoA <=> AMP + Diphosphate + Caffeoyl-CoA (R01943, EC 6.2.1.12). Catalysed by 4-coumarate--CoA ligase: J056_001766, J056_002875, J056_004091, J056_004092.
Quercetin <=> Isoquercitrin. Isoquercitrin + H2O <=> Quercetin + beta-D-Glucose (R13065, EC 3.2.1.21). Catalysed by beta-glucosidase: J056_001414, J056_002682, J056_003502, J056_004676.
Ferulate <=> Feruloyl-CoA. ATP + Ferulate + CoA <=> AMP + Diphosphate + Feruloyl-CoA (R02194, EC 6.2.1.12). Catalysed by 4-coumarate--CoA ligase: J056_001766, J056_002875, J056_004091, J056_004092.
Sinapate <=> Sinapoyl-CoA. ATP + Sinapate + CoA <=> AMP + Diphosphate + Sinapoyl-CoA (R02221, EC 6.2.1.12). Catalysed by 4-coumarate--CoA ligase: J056_001766, J056_002875, J056_004091, J056_004092.
5-Hydroxyferulic acid <=> 5-Hydroxyferuloyl-CoA. 5-Hydroxyferulic acid + CoA + ATP <=> 5-Hydroxyferuloyl-CoA + AMP + Diphosphate (R06583, EC 6.2.1.12). Catalysed by 4-coumarate--CoA ligase: J056_001766, J056_002875, J056_004091, J056_004092.
D-Ribulose 5-phosphate <=> D-Ribulose. ATP + D-Ribulose <=> ADP + D-Ribulose 5-phosphate (R01526, EC 2.7.1.47). Catalysed by D-ribulokinase: J056_001105.
GMP <=> GDP. GDP + H2O <=> GMP + Orthophosphate (R00328, EC 3.6.1.5). Catalysed by Golgi apyrase: J056_004335.
GDP <=> GTP. GTP + H2O <=> GDP + Orthophosphate (R00335, EC 3.6.1.5). Catalysed by Golgi apyrase: J056_004335.
Guanosine 3'-diphosphate 5'-triphosphate <=> Guanosine 3',5'-bis(diphosphate). Guanosine 3'-diphosphate 5'-triphosphate + H2O <=> Guanosine 3',5'-bis(diphosphate) + Orthophosphate (R03409, EC 3.6.1.11). Catalysed by exopolyphosphatase: J056_002486, J056_004772.
Guanosine 3',5'-bis(diphosphate) <=> GDP. Guanosine 3',5'-bis(diphosphate) + H2O <=> GDP + Diphosphate (R00336, EC 3.1.7.2). Catalysed by guanosine-3',5'-bis(diphosphate) 3'-pyrophosphohydrolase: J056_003764.
GDP <=> GTP. GTP + Pyruvate <=> GDP + Phosphoenolpyruvate (R00430, EC 2.7.1.40). Catalysed by pyruvate kinase: J056_000585.
GTP <=> 3',5'-Cyclic GMP. GTP <=> 3',5'-Cyclic GMP + Diphosphate (R00434, EC 4.6.1.1). Catalysed by adenylate cyclase: J056_003914.
Xanthosine <=> Xanthine. Xanthosine + Orthophosphate <=> Xanthine + alpha-D-Ribose 1-phosphate (R02297, EC 2.4.2.1). Catalysed by purine-nucleoside phosphorylase: J056_001369.
dGTP <=> dGMP. dGTP + H2O <=> dGMP + Diphosphate (R01855, EC 3.6.1.-). Catalysed by XTP/dITP diphosphohydrolase: J056_001500.
Deoxyguanosine <=> dGMP. dGMP + H2O <=> Deoxyguanosine + Orthophosphate (R01968, EC 3.1.3.89). Catalysed by 5'-deoxynucleotidase: J056_004203.
Deoxyguanosine <=> Guanine. Deoxyguanosine + Orthophosphate <=> Guanine + 2-Deoxy-D-ribose 1-phosphate (R01969, EC 2.4.2.1). Catalysed by purine-nucleoside phosphorylase: J056_001369.
Tetrahydrofolate <=> 10-Formyltetrahydrofolate. 10-Formyltetrahydrofolate + H2O <=> Formate + Tetrahydrofolate (R00944, EC 3.5.1.10). Catalysed by formyltetrahydrofolate deformylase: J056_004756.
5,10-Methylenetetrahydrofolate <=> 5-Methyltetrahydrofolate. 5-Methyltetrahydrofolate + NADP+ <=> 5,10-Methylenetetrahydrofolate + NADPH + H+ (R01224, EC 1.5.1.53). Catalysed by methylenetetrahydrofolate reductase (NADPH): J056_001516, J056_004424.
Folinic acid <=> 5,10-Methenyltetrahydrofolate. ATP + Folinic acid + H+ <=> ADP + Orthophosphate + 5,10-Methenyltetrahydrofolate (R02301, EC 6.3.3.2). Catalysed by 5-formyltetrahydrofolate cyclo-ligase: J056_003743.
Tetrahydrofolate <=> 10-Formyltetrahydrofolate. L-Methionyl-tRNA + 10-Formyltetrahydrofolate <=> Tetrahydrofolate + N-Formylmethionyl-tRNA (R03940, EC 2.1.2.9). Catalysed by methionyl-tRNA formyltransferase: J056_003695.
Tetrahydrofolate <=> 5,10-Methenyltetrahydrofolate. 5'-Phosphoribosylglycinamide + 5,10-Methenyltetrahydrofolate + H2O <=> 5'-Phosphoribosyl-N-formylglycinamide + Tetrahydrofolate (R04326, EC 2.1.2.2). Catalysed by phosphoribosylglycinamide formyltransferase: J056_003091.
Thiosulfate <=> Sulfite. Thiosulfate + Cyanide ion <=> Sulfite + Thiocyanate (R01931, EC 2.8.1.1). Catalysed by thiosulfate/3-mercaptopyruvate sulfurtransferase: J056_000685.
Sulfate <=> Adenylyl sulfate. ADP + Sulfate <=> Orthophosphate + Adenylyl sulfate (R00530, EC 2.7.7.5). Catalysed by sulfate adenylyltransferase (ADP) / ATP adenylyltransferase: J056_001686.
Adenylyl sulfate <=> P1,P4-Bis(5'-adenosyl)tetraphosphate. Adenylyl sulfate + ATP <=> Sulfate + P1,P4-Bis(5'-adenosyl)tetraphosphate (R01618, EC 2.7.7.53). Catalysed by sulfate adenylyltransferase (ADP) / ATP adenylyltransferase: J056_001686.
ADP <=> AMP. ADP + H2O <=> AMP + Orthophosphate (R00122, EC 3.6.1.5). Catalysed by Golgi apyrase: J056_004335.
AMP <=> Adenosine. ATP + Adenosine <=> ADP + AMP (R00185, EC 2.7.1.20). Catalysed by adenosine kinase: J056_001811.
Adenosine <=> Adenine. Adenosine + Orthophosphate <=> Adenine + alpha-D-Ribose 1-phosphate (R01561, EC 2.4.2.1). Catalysed by purine-nucleoside phosphorylase: J056_001369.
AMP <=> Adenine. AMP + Diphosphate <=> Adenine + 5-Phospho-alpha-D-ribose 1-diphosphate (R00190, EC 2.4.2.7). Catalysed by adenine phosphoribosyltransferase: J056_003110.
P1,P4-Bis(5'-adenosyl)tetraphosphate <=> ADP. ADP + ATP <=> Orthophosphate + P1,P4-Bis(5'-adenosyl)tetraphosphate (R00126, EC 2.7.7.53). Catalysed by sulfate adenylyltransferase (ADP) / ATP adenylyltransferase: J056_001686.
ATP <=> 3',5'-Cyclic AMP. ATP <=> 3',5'-Cyclic AMP + Diphosphate (R00089, EC 4.6.1.1). Catalysed by adenylate cyclase: J056_003914.
dATP <=> dADP. dATP + Pyruvate <=> dADP + Phosphoenolpyruvate (R01138, EC 2.7.1.40). Catalysed by pyruvate kinase: J056_000585.
dADP <=> dAMP. ATP + dAMP <=> ADP + dADP (R01547, EC 2.7.4.3). Catalysed by adenylate kinase: J056_000034; adenylate kinase: J056_003427.
dAMP <=> Deoxyadenosine. dAMP + H2O <=> Deoxyadenosine + Orthophosphate (R02088, EC 3.1.3.89). Catalysed by 5'-deoxynucleotidase: J056_004203.
Deoxyadenosine <=> Deoxyinosine. Deoxyadenosine + H2O <=> Deoxyinosine + Ammonia (R02556, EC 3.5.4.4). Catalysed by adenosine deaminase CECR1: J056_003519.
Deoxyadenosine <=> Adenine. Deoxyadenosine + Orthophosphate <=> Adenine + 2-Deoxy-D-ribose 1-phosphate (R02557, EC 2.4.2.1). Catalysed by purine-nucleoside phosphorylase: J056_001369.
Hydrogen sulfide <=> S-Sulfanylglutathione. Hydrogen sulfide + Glutathione + Quinone <=> S-Sulfanylglutathione + Hydroquinone (R11929, EC 1.8.5.8). Catalysed by eukaryotic sulfide quinone oxidoreductase: J056_003533.
L-Methionine <=> L-Methionine S-oxide. L-Methionine + Thioredoxin disulfide + H2O <=> L-Methionine S-oxide + Thioredoxin (R02025, EC 1.8.4.14). Catalysed by L-methionine (R)-S-oxide reductase: J056_002137.
1-(5'-Phosphoribosyl)-5-amino-4-imidazolecarboxamide <=> 5-Amino-4-imidazolecarboxyamide. 1-(5'-Phosphoribosyl)-5-amino-4-imidazolecarboxamide + Diphosphate <=> 5-Amino-4-imidazolecarboxyamide + 5-Phospho-alpha-D-ribose 1-diphosphate (R04378, EC 2.4.2.7). Catalysed by adenine phosphoribosyltransferase: J056_003110.
Hypoxanthine <=> Deoxyinosine. Deoxyinosine + Orthophosphate <=> Hypoxanthine + 2-Deoxy-D-ribose 1-phosphate (R02748, EC 2.4.2.1). Catalysed by purine-nucleoside phosphorylase: J056_001369.
Dimethylallyl diphosphate <=> tRNA containing 6-isopentenyladenosine. Dimethylallyl diphosphate + tRNA adenine <=> Diphosphate + tRNA containing 6-isopentenyladenosine (R01122, EC 2.5.1.75). Catalysed by tRNA dimethylallyltransferase: J056_001088.
D-Fructose <=> D-Fructose 6-phosphate. ATP + D-Fructose <=> ADP + D-Fructose 6-phosphate (R00760, EC 2.7.1.1). Catalysed by hexokinase: J056_000046, J056_001033.
D-Fructose 1-phosphate <=> Glycerone phosphate. D-Fructose 1-phosphate <=> Glycerone phosphate + D-Glyceraldehyde (R02568, EC 4.1.2.13). Catalysed by fructose-bisphosphate aldolase, class I: J056_002384; fructose-bisphosphate aldolase, class II: J056_001841.
alpha-D-Glucose <=> beta-D-Glucose (R01602, EC 5.1.3.3). Catalysed by aldose 1-epimerase: J056_004377.
beta-D-Glucose <=> beta-D-Glucose 6-phosphate. ATP + beta-D-Glucose <=> ADP + beta-D-Glucose 6-phosphate (R01600, EC 2.7.1.1). Catalysed by hexokinase: J056_000046, J056_001033.
Cytidine <=> Uridine. Cytidine + H2O <=> Uridine + Ammonia (R01878, EC 3.5.4.5). Catalysed by cytidine deaminase: J056_001290.
Uracil <=> Pseudouridine 5'-phosphate. Uracil + D-Ribose 5-phosphate <=> Pseudouridine 5'-phosphate + H2O (R01055, EC 4.2.1.70). Catalysed by pseudouridylate synthase / pseudouridine kinase: J056_003577.
CMP <=> Cytidine. ATP + Cytidine <=> ADP + CMP (R00513, EC 2.7.1.48). Catalysed by uridine kinase: J056_004462.
CMP <=> Cytidine. UTP + Cytidine <=> UDP + CMP (R00516). Catalysed by uridine kinase: J056_004462.
CMP <=> Cytidine. GTP + Cytidine <=> GDP + CMP (R00517, EC 2.7.1.48). Catalysed by uridine kinase: J056_004462.
CMP <=> Cytidine. dATP + Cytidine <=> dADP + CMP (R01548). Catalysed by uridine kinase: J056_004462.
CMP <=> Cytidine. dGTP + Cytidine <=> dGDP + CMP (R02091). Catalysed by uridine kinase: J056_004462.
CMP <=> Cytidine. dCTP + Cytidine <=> dCDP + CMP (R02371). Catalysed by uridine kinase: J056_004462.
CMP <=> Cytidine. dUTP + Cytidine <=> dUDP + CMP (R02372). Catalysed by uridine kinase: J056_004462.
CTP <=> CDP. CTP + H2O <=> CDP + Orthophosphate (R00569, EC 3.6.1.5). Catalysed by Golgi apyrase: J056_004335.
CDP <=> CMP. ATP + CMP <=> ADP + CDP (R00512, EC 2.7.4.14). Catalysed by UMP-CMP kinase: J056_002508.
CDP <=> CMP. CDP + H2O <=> CMP + Orthophosphate (R00514, EC 3.6.1.5). Catalysed by Golgi apyrase: J056_004335.
UTP <=> UDP. UTP + H2O <=> UDP + Orthophosphate (R00159, EC 3.6.1.5). Catalysed by Golgi apyrase: J056_004335.
dUDP <=> dUMP. ATP + dUMP <=> ADP + dUDP (R02098, EC 2.7.4.9). Catalysed by dTMP kinase: J056_002199.
dUMP <=> dCMP. dCMP + H2O <=> dUMP + Ammonia (R01663, EC 3.5.4.12). Catalysed by dCMP deaminase: J056_003756.
D-Proline <=> 1-Pyrroline-2-carboxylate. D-Proline + Oxygen <=> 1-Pyrroline-2-carboxylate + Hydrogen peroxide (R02894, EC 1.4.3.3). Catalysed by D-amino-acid oxidase: J056_004556.
Cadaverine <=> 5-Aminopentanal. Cadaverine + H2O + Oxygen <=> 5-Aminopentanal + Ammonia + Hydrogen peroxide (R06740, EC 1.4.3.21). Catalysed by primary-amine oxidase: J056_001596, J056_001609, J056_004783.
(S)-2,3,4,5-Tetrahydropyridine-2-carboxylate <=> L-Pipecolate. L-Pipecolate + Oxygen <=> (S)-2,3,4,5-Tetrahydropyridine-2-carboxylate + Hydrogen peroxide (R02204, EC 1.5.3.7). Catalysed by sarcosine oxidase / L-pipecolate oxidase: J056_003024.
L-Serine <=> L-Cysteine. L-Serine + Hydrogen sulfide <=> L-Cysteine + H2O (R00891, EC 4.2.1.22). Catalysed by cystathionine beta-synthase: J056_002535.
L-Serine <=> 5,10-Methylenetetrahydromethanopterin. L-Serine + 5,6,7,8-Tetrahydromethanopterin <=> 5,10-Methylenetetrahydromethanopterin + Glycine + H2O (R09099, EC 2.1.2.1). Catalysed by glycine hydroxymethyltransferase: J056_001099.
UDP-N-acetyl-alpha-D-glucosamine <=> Chitin. UDP-N-acetyl-alpha-D-glucosamine + Chitin <=> UDP + Chitin (R02335, EC 2.4.1.16). Catalysed by chitin synthase: J056_000216, J056_000443, J056_001087, J056_001918, J056_002130, J056_003108, J056_004174.
Chitin <=> N-Acetyl-D-glucosamine. Chitin + H2O <=> N-Acetyl-D-glucosamine + Chitin (R01206, EC 3.2.1.14). Catalysed by chitinase: J056_003632, J056_003738.
Chitin <=> Chitobiose. Chitin + H2O <=> Chitobiose + Chitin (R02334, EC 3.2.1.14). Catalysed by chitinase: J056_003632, J056_003738.
Chitobiose <=> N-Acetyl-D-glucosamine. Chitobiose + H2O <=> 2 N-Acetyl-D-glucosamine (R00022, EC 3.2.1.52). Catalysed by hexosaminidase: J056_002338.
Uroporphyrinogen I <=> Coproporphyrinogen I. Uroporphyrinogen I <=> Coproporphyrinogen I + 4 CO2 (R04972, EC 4.1.1.37). Catalysed by uroporphyrinogen decarboxylase: J056_000268.
Heme <=> Heme O. Heme + H2O + trans,trans-Farnesyl diphosphate <=> Heme O + Diphosphate (R07411, EC 2.5.1.141). Catalysed by heme o synthase: J056_003754.
Heme O <=> Heme A. Heme O + H2O + 2 Acceptor <=> Heme A + 2 Reduced acceptor (R07412, EC 1.17.99.9). Catalysed by heme a synthase: J056_002504.
Heme <=> Biliverdin. Heme + 6 Reduced ferredoxin + 3 Oxygen + 6 H+ <=> Biliverdin + Fe2+ + CO + 6 Oxidized ferredoxin + 3 H2O (R11579, EC 1.14.15.20). Catalysed by heme oxygenase (biliverdin-producing, ferredoxin): J056_002698.
Hydroxyproline <=> L-1-Pyrroline-3-hydroxy-5-carboxylate. Hydroxyproline + NAD+ <=> L-1-Pyrroline-3-hydroxy-5-carboxylate + NADH + H+ (R03291, EC 1.5.1.2). Catalysed by pyrroline-5-carboxylate reductase: J056_003104.
Hydroxyproline <=> L-1-Pyrroline-3-hydroxy-5-carboxylate. Hydroxyproline + NADP+ <=> L-1-Pyrroline-3-hydroxy-5-carboxylate + NADPH + H+ (R03293, EC 1.5.1.2). Catalysed by pyrroline-5-carboxylate reductase: J056_003104.
alpha-D-Ribose 1-phosphate <=> D-Ribose 5-phosphate (R01057, EC 5.4.2.2). Catalysed by phosphoglucomutase: J056_001956.
UMP <=> Uracil. UMP + Diphosphate <=> Uracil + 5-Phospho-alpha-D-ribose 1-diphosphate (R00966, EC 2.4.2.9). Catalysed by uracil phosphoribosyltransferase: J056_003821.
UMP <=> Uridine. UTP + Uridine <=> UDP + UMP (R00967). Catalysed by uridine kinase: J056_004462.
UMP <=> Uridine. GTP + Uridine <=> GDP + UMP (R00968, EC 2.7.1.48). Catalysed by uridine kinase: J056_004462.
UMP <=> Uridine. ITP + Uridine <=> IDP + UMP (R00970). Catalysed by uridine kinase: J056_004462.
UMP <=> Uridine. dGTP + Uridine <=> dGDP + UMP (R01880). Catalysed by uridine kinase: J056_004462.
UMP <=> Uridine. dTTP + Uridine <=> dTDP + UMP (R02097). Catalysed by uridine kinase: J056_004462.
UMP <=> Uridine. dCTP + Uridine <=> dCDP + UMP (R02327). Catalysed by uridine kinase: J056_004462.
UMP <=> Uridine. dUTP + Uridine <=> dUDP + UMP (R02332). Catalysed by uridine kinase: J056_004462.
Riboflavin <=> FMN. FMN + H2O <=> Riboflavin + Orthophosphate (R00548, EC 3.1.3.2). Catalysed by low molecular weight phosphotyrosine protein phosphatase: J056_004320.
Thiamin diphosphate <=> Thiamin triphosphate. Thiamin diphosphate + ADP <=> Thiamin triphosphate + AMP (R11319, EC 2.7.4.3). Catalysed by adenylate kinase: J056_000034.
1-Phosphatidyl-D-myo-inositol <=> Inositol 1-phosphate. 1-Phosphatidyl-D-myo-inositol + H2O <=> Inositol 1-phosphate + 1,2-Diacyl-sn-glycerol (R03332, EC 3.1.4.11). Catalysed by phosphatidylinositol phospholipase C, delta: J056_000494.
myo-Inositol <=> 2,4,6/3,5-Pentahydroxycyclohexanone. myo-Inositol + NAD+ <=> 2,4,6/3,5-Pentahydroxycyclohexanone + NADH + H+ (R01183, EC 1.1.1.18). Catalysed by myo-inositol 2-dehydrogenase / D-chiro-inositol 1-dehydrogenase: J056_002796, J056_003487.
myo-Inositol + CDP-diacylglycerol <=> 1-Phosphatidyl-D-myo-inositol. CDP-diacylglycerol + myo-Inositol <=> CMP + 1-Phosphatidyl-D-myo-inositol (R01802, EC 2.7.8.11). Catalysed by CDP-diacylglycerol--inositol 3-phosphatidyltransferase: J056_000158.
